One subsystem of S71_minglc_871_04-11-2021 (andreas-wagner-uzh/community-assembly-2022), a genome-scale metabolic model of an organism or community that the file does not name: 4 reactions.
The model file names no subsystems; reactions are grouped by the subsystem or pathway that their identifiers have in BiGG, VMH, KEGG or MetaCyc, so a group may be only a fragment of its pathway.

reaction | equation | compartment | EC | gene rule | PMID
3'-Phospho-5'-adenylyl sulfate 3'(2')-phosphohydrolase | H2O + 3-phosphoadenylylsulfate → Phosphate + APS | cytosol | - | - | -
Sulfite:oxygen oxidoreductase | H2O2 + Sulfate → H2O + O2 + Sulfite | cytosol | - | - | -
Sulfur:oxygen oxidoreductase | H2O + O2 + S ⇌ Sulfite | cytosol | - | - | -
sulfur:oxygen oxidoreductase (hydrogen-sulfide- and sulfite-forming) | 4 H2O + O2 + 4 S ⇌ 2 H+ + 2 H2S + 2 Sulfite | cytosol | - | - | -

Subsystem: Sulfur metabolism